Pyridoxin (Vitamin B6) Biosynthesis in an organism or community that the file does not name
Subsystem of Blochmannia floridanus SEED model (ModelSEED/ProjectNotebooks), a genome-scale metabolic model of an organism or community that the file does not name. It holds 7 reactions and 6 genes.

1. D-erythrose 4-phosphate:NAD+ oxidoreductase, EC 1.2.1.72
   H2O + NAD + D-Erythrose4-phosphate <=> NADH + 2 H+ + 4-Phosphoerythronate  (cytosol)
   Genes: peg.413

2. 4-phospho-D-erythronate:NAD+ 2-oxidoreductase, EC 1.1.1.290
   NAD + 4-Phosphoerythronate <=> NADH + H+ + 2-Oxo-3-hydroxy-4-phosphobutanoate  (cytosol)
   Genes: peg.470

3. O-Phospho-4-hydroxy-L-threonine:2-oxoglutarate aminotransferase, EC 2.6.1.52
   2-Oxoglutarate + 4-(Phosphonooxy)-threonine <=> L-Glutamate + 2-Oxo-3-hydroxy-4-phosphobutanoate  (cytosol)
   Genes: peg.363

4. pyridoxine 5'-phosphate synthase, EC 2.6.99.2
   1-deoxy-D-xylulose5-phosphate + 3-Amino-2-oxopropyl phosphate => 2 H2O + Phosphate + 2 H+ + Pyridoxine phosphate  (cytosol)
   Genes: peg.509

5. Pyridoxine 5-phosphate:oxygen oxidoreductase (deaminating), EC 1.4.3.5
   O2 + Pyridoxine phosphate => Pyridoxal phosphate + H2O2  (cytosol)
   Genes: peg.350

6. Pyridoxamine-5'-phosphate:oxygen oxidoreductase (deaminating), EC 1.4.3.5
   H2O + O2 + Pyridoxamine phosphate => NH3 + Pyridoxal phosphate + H2O2  (cytosol)
   Genes: peg.350

7. NAD-dependent threonine 4-phosphate dehydrogenase, EC 1.1.1.262
   NAD + 4-(Phosphonooxy)-threonine <=> NADH + H+ + 2-Amino-3-oxo-4-phosphonooxybutyrate  (cytosol)
   Genes: peg.120

Genes: peg.413, peg.509, peg.350, peg.120, peg.470, peg.363